One subsystem of SRR9274939.asm1 (Gibbons-Lab/2021_microbiome_course_data), a genome-scale metabolic model of an organism or community that the file does not name: 16 reactions and 10 genes.
The model file names no subsystems; reactions are grouped by the subsystem or pathway that their identifiers have in BiGG, VMH, KEGG or MetaCyc, so a group may be only a fragment of its pathway.

- Acetyl-CoA + H2O + 2,3,4,5-Tetrahydrodipicolinate <=> N Acetyl L 2 amino 6 oxopimelate + CoA in the cytosol. Tetrahydrodipicolinate acetyltransferase (EC 2.3.1.-, 2.3.1.89), no gene assigned.
- N Acetyl L 2 amino 6 oxopimelate + L-Glutamate => N6 Acetyl LL 2 6 diaminopimelate + 2-Oxoglutarate in the cytosol. Acetyl L L diaminopimelate aminotransferase, encoded by k141_16_20.
- N6 Acetyl LL 2 6 diaminopimelate + H2O <=> LL-2,6-Diaminoheptanedioate + Acetate in the cytosol. N6 acetyl LL 2 6 diaminoheptanedioate amidohydrolase, no gene assigned.
- (R)-2,3-Dihydroxy-3-methylpentanoate => R 2 Oxo 3 methylpentanoate + H2O in the cytosol. Dihydroxy acid dehydratase  2 3 dihydroxy 3 methylpentanoate, encoded by k141_26_76.
- H2O + L-Isoleucine + NAD+ <=> R 2 Oxo 3 methylpentanoate + H+ + NADH + Ammonium in the cytosol. Isoleucine dehydrogenase (EC 1.4.1.20, 1.4.1.9), no gene assigned.
- L-Glutamine + 5-[(5-phospho-1-deoxyribulos-1-ylamino)methylideneamino]-1-(5-phosphoribosyl)imidazole-4-carboxamide => 5-Amino-1-(5-Phospho-D-ribosyl)imidazole-4-carboxamide + D-erythro-1-(Imidazol-4-yl)glycerol 3-phosphate + L-Glutamate + H+ in the cytosol. Imidazole glycerol 3 phosphate synthase (EC 2.4.2.-, 4.1.3.-), encoded by k141_5_26 or (k141_56_38 and k141_5_26).
- D-erythro-1-(Imidazol-4-yl)glycerol 3-phosphate => H2O + 3-(Imidazol-4-yl)-2-oxopropyl phosphate in the cytosol. Imidazoleglycerol phosphate dehydratase (EC 4.2.1.19), encoded by k141_56_40.
- N2-Acetyl-L-ornithine + L-Glutamate <=> N-Acetyl-L-glutamate + L Ornithine in the cytosol. Ornithine transacetylase (EC 2.3.1.35), encoded by k141_45_94.
- Carbamoyl phosphate + L Ornithine <=> L-Citrulline + H+ + Phosphate in the cytosol. Ornithine carbamoyltransferase (EC 2.1.3.3), encoded by k141_45_97.
- L Methionine S oxide + Reduced thioredoxin => H2O + L-Methionine + Oxidized thioredoxin in the cytosol. L methionine S oxide reductase  trdrd (EC 1.8.4.13, 1.8.4.14), encoded by k141_7_6.
- Hydrogen peroxide + L-Methionine => H2O + L methionine R oxide in the cytosol. L methionine R oxide  H2O2, encoded by k141_7_6.
- L methionine R oxide + Reduced thioredoxin => H2O + L-Methionine + Oxidized thioredoxin in the cytosol. L methionine R oxide reductase  trdrd, encoded by k141_7_6.
- H2O + 1-(5-Phosphoribosyl)-AMP => 1-(5-Phosphoribosyl)-5-[(5-phosphoribosylamino)methylideneamino]imidazole-4-carboxamide in the cytosol. Phosphoribosyl AMP cyclohydrolase (EC 3.5.4.19), encoded by k141_5_27.
- L-Cysteate + H+ => CO2 + Taurine in the cytosol. Sulfinoalanine decarboxylase (EC 4.1.1.15, 4.1.1.29), no gene assigned.
- Methanethiol + O-Succinyl-L-homoserine => H+ + L-Methionine + Succinate in the cytosol. O succinylhomoserine lyase  methanethiol (EC 4.2.99.9), encoded by k141_26_179.
- L-Cysteine + H2O => Hydrogen sulfide + Ammonium + Pyruvate in the cytosol. Tryptophanase  L cysteine (EC 4.4.1.1, 4.4.1.28, 4.4.1.8), encoded by k141_26_179.

Subsystem: Amino acids and related molecules